AGORA2 Helicobacter pylori 52: Arginine and proline metabolism
Organism: Helicobacter pylori 52
24 reactions and 33 genes.
Reactions are grouped by the subsystem they have in other AGORA2 strains.

1. 1-Pyrroline-4-hydroxy-2-carboxylate aminohydrolase (decyclizing) (1P4H2CBXLAH), EC 3.5.4.22
   1-Pyrroline-4-hydroxy-2-carboxylate + Water + proton ⇌ 2,5-Dioxopentanoate + Ammonium  (cytoplasm)
   Genes: HPKB_RS07115

2. 5-deoxyadenosine nuclosidase (5DOAN)
   5-Deoxyadenosine + Water → 5-deoxyribose + Adenine  (cytoplasm)

3. N-acetylornithine carbamoyltransferase (ACOCT), EC 2.1.3.9
   N(2)-acetyl-L-ornithine + Carbamoyl phosphate → N-Acetyl-L-citrulline + hydrogenphosphate  (cytoplasm)
   Genes: HPKB_RS01865 or WP_001239866.1

4. Adenosylmethionine Decarboxylase (ADMDC), EC 4.1.1.50
   S-Adenosyl-L-methionine + proton → S-Adenosylmethioninamine + Carbon dioxide  (cytoplasm)

5. amidase (AMID), EC 3.5.1.4
   4-Guanidinobutanamide + Water → 4-Guanidinobutanoate + Ammonium  (cytoplasm)
   Genes: HPKB_RS01540

6. L-Arginine:glycine amidinotransferase (ARGAMDTR)
   4-Aminobutanoate + L-arginine ⇌ 4-Guanidinobutanoate + Ornithine  (cytoplasm)
   Genes: WP_001155052.1 or HPKB_RS07065

7. ornithine transaminase (ORNTA), EC 2.6.1.13
   2-Oxoglutarate + Ornithine → L-Glutamate 5-semialdehyde + L-glutamate  (cytoplasm)

8. amidase (AMID2), EC 3.5.1.4
   Water + 2-Phenylacetamide → Ammonium + phenylacetate  (cytoplasm)
   Genes: HPKB_RS01540

9. amidase (AMID4), EC 3.5.1.4
   Acetamide + Water → Acetate + Ammonium  (cytoplasm)
   Genes: HPKB_RS01540

10. amidase (AMID5), EC 3.5.1.4
   Acrylamide + Water → acrylate + Ammonium  (cytoplasm)
   Genes: HPKB_RS01540

11. arginine decarboxylase (ARGDC), EC 4.1.1.19
   L-arginine + proton → agmatinium(2+) + Carbon dioxide  (cytoplasm)
   Genes: WP_001158603.1 or HPKB_RS04880

12. Agmantine deiminase (AGMD), EC 3.5.3.12
   agmatinium(2+) + Water → N-Carbamoylputrescine + Ammonium  (cytoplasm)
   Genes: WP_000827251.1 or HPKB_RS06455 or HPKB_RS00300

13. Creatinine iminohydrolase (CRTNIH)
   creatinine + Water + proton ⇌ N-Methylhydantoin + Ammonium  (cytoplasm)
   Genes: WP_000825034.1 or HPKB_RS02790 or HPKB_RS02780

14. L-Erythro-4-Hydroxyglutamate:2-Oxoglutarate Aminotransferase (EHGLAT), EC 2.6.1.1
   2-Oxoglutarate + erythro-4-hydroxy-L-glutamate(1-) → 4-hydroxy-2-oxoglutarate(2-) + L-glutamate  (cytoplasm)
   Genes: HPKB_RS03435 or WP_000967314.1

15. 2-dehydro-3-deoxy-phosphogluconate aldolase (DDPGA), EC 4.1.2.14
   4-hydroxy-2-oxoglutarate(2-) ⇌ glyoxylate + Pyruvate  (cytoplasm)
   Genes: (HPKB_RS05230 and HPKB_RS05230) or HPKB_RS05230

16. gamma-glutamyl-gamma aminobutyric acid dehydrogenase (GGGABADr), EC 1.2.1.-
   gamma-glutamyl-gamma-butyraldehyde + Water + Nicotinamide adenine dinucleotide phosphate ⇌ gamma-glutamyl-gamma aminobutyric acid + 2 proton + Nicotinamide adenine dinucleotide phosphate - reduced  (cytoplasm)
   Genes: HPKB_RS05685 or WP_000860947.1

17. Gamma-glutamyl-gamma aminobutyric acid dehydrogenase, NAD (GGGABARr), EC 1.2.1.-
   gamma-glutamyl-gamma-butyraldehyde + Water + Nicotinamide adenine dinucleotide ⇌ gamma-glutamyl-gamma aminobutyric acid + 2 proton + Nicotinamide adenine dinucleotide - reduced  (cytoplasm)
   Genes: WP_000860947.1 or HPKB_RS05685

18. Glutathionylspermidine synthetase (GSPMDS), EC 6.3.1.8
   ATP + Reduced glutathione + Spermidine → ADP + Glutathionylspermidine + proton + hydrogenphosphate  (cytoplasm)
   Genes: WP_001196105.1

19. methylthioadenosine nucleosidase (MTAN), EC 3.2.2.16
   5-Methylthioadenosine + Water → 5-Methylthio-D-ribose + Adenine  (cytoplasm)

20. L-ProlineNADP+ 5-oxidoreductase (P5CRyr), EC 1.5.1.2
   Nicotinamide adenine dinucleotide phosphate + L-proline ⇌ 1-Pyrroline-5-carboxylate + 2 proton + Nicotinamide adenine dinucleotide phosphate - reduced  (cytoplasm)
   Genes: WP_000404483.1 or HPKB_RS05535

21. L-ProlineNAD+ 5-Oxidoreductase (PRO1x), EC 1.5.1.2, 1.5.99.8
   Nicotinamide adenine dinucleotide + L-proline → 1-Pyrroline-5-carboxylate + 2 proton + Nicotinamide adenine dinucleotide - reduced  (cytoplasm)
   Genes: HPKB_RS05535 or WP_000404483.1

22. Proline Dehydrogenase (PROD2), EC 1.5.-.-, 1.5.99.8
   Flavin adenine dinucleotide oxidized + L-proline → 1-Pyrroline-5-carboxylate + Flavin adenine dinucleotide reduced + proton  (cytoplasm)
   Genes: HPKB_RS00330

23. Proline dehydrogenase (trans-4-Hydroxy-L-proline) (PROD3), EC 1.5.99.8
   trans-4-hydroxy-L-proline + Flavin adenine dinucleotide oxidized ⇌ L-1-Pyrroline-3-hydroxy-5-carboxylate + Flavin adenine dinucleotide reduced + proton  (cytoplasm)
   Genes: HPKB_RS00330

24. urease (UREA), EC 3.5.1.5
   Water + 2 proton + Urea → Carbon dioxide + 2 Ammonium  (cytoplasm)
   Genes: (HPKB_RS00425 and HPKB_RS00430 and HPKB_RS00430) or ((HPKB_RS00410 or WP_000583078.1) and (ureG or HPKB_RS00400) and HPKB_RS00395 and (HPKB_RS00405 or WP_000843201.1)) or HPKB_RS03010

Genes: HPKB_RS07115, HPKB_RS01865, WP_001239866.1, WP_000827251.1, HPKB_RS06455, HPKB_RS00300, HPKB_RS01540, WP_001155052.1, HPKB_RS07065, WP_001158603.1, HPKB_RS04880, WP_000825034.1, HPKB_RS02790, HPKB_RS02780, HPKB_RS05230, HPKB_RS03435, WP_000967314.1, HPKB_RS05685, WP_000860947.1, WP_001196105.1, WP_000404483.1, HPKB_RS05535, HPKB_RS00330, HPKB_RS00425, HPKB_RS00430, HPKB_RS00410, WP_000583078.1, ureG, HPKB_RS00400, HPKB_RS00395, HPKB_RS00405, WP_000843201.1, HPKB_RS03010